One subsystem of Lactobacillus sakei strain J54 (Tjmoutinho/Lactobacillus), a genome-scale metabolic model of Latilactobacillus sakei: 7 reactions and 1 gene.
The model file names no subsystems; reactions are grouped by the subsystem or pathway that their identifiers have in BiGG, VMH, KEGG or MetaCyc, so a group may be only a fragment of its pathway.

- 2-Oxoglutarate + L-Tyrosine ⇌ L-Glutamate + p-hydroxyphenylpyruvate in the cytosol. L-Tyrosine:2-oxoglutarate aminotransferase (EC 2.6.1.1, 2.6.1.5, 2.6.1.57), encoded by 1599__SBML_DOTGSBML_DOT__peg_._392.
- S-Adenosyl-L-methionine + 2-Octaprenyl-6-methoxy-1,4-benzoquinone → S-Adenosyl-homocysteine + H+ + 2-Octaprenyl-3-methyl-6-methoxy-1,4-benzoquinone in the cytosol. rxn03397_c (EC 2.1.1.201), no gene assigned.
- NADPH + O2 + H+ + 2-Octaprenyl-3-methyl-6-methoxy-1,4-benzoquinone → H2O + NADP + 2-Octaprenyl-3-methyl-5-hydroxy-6-methoxy-1,4-benzoquinone in the cytosol. 2-Octaprenyl-3-methyl-6-methoxy-1,4-benzoquinone ,NADPH2:oxygen oxidoreductase (EC 1.14.13.-), no gene assigned.
- S-Adenosyl-L-methionine + 2-Octaprenyl-3-methyl-5-hydroxy-6-methoxy-1,4-benzoquinone → S-Adenosyl-homocysteine + H+ + Ubiquinone-8 in the cytosol. 3-demethylubiquinone-9 3-o-methyltransferase (EC 2.1.1.64), no gene assigned.
- S-Adenosyl-L-methionine + 2-Octaprenyl-6-hydroxyphenol → S-Adenosyl-homocysteine + H+ + 2-Octaprenyl-6-methoxyphenol in the cytosol. S-adenosyl-L-methionine:3-(all-trans-octaprenyl)benzene-1,2-diol 2-O-methyltransferase (EC 2.1.1.222), no gene assigned.
- 4-Hydroxybenzoate + Farnesylfarnesylgeraniol → PPi + H+ + 3-Octaprenyl-4-hydroxybenzoate in the cytosol. all-trans-octaprenyl-diphosphate:4-hydroxybenzoate 3-octaprenyltransferase (EC 2.5.1.-, 2.5.1.39), no gene assigned.
- H+ + 3-Octaprenyl-4-hydroxybenzoate → CO2 + 2-Octaprenylphenol in the cytosol. 3-octaprenyl-4-hydroxybenzoate carboxy-lyase (EC 4.1.1.-), no gene assigned.

Subsystem: Ubiquinone and other terpenoid-quinone biosynthesis